model_updatedBiggDatabase (BioSystemsUM/bit-analysis): Reactions with no subsystem (part 3 of 5)
Organism: an organism or community that the file does not name
793 reactions and 274 genes.

311. 2.0flxr c+2.0h c+utp c→dutp c+2.0flxso c+h2o c
   utp c UTP C9H11N2O15P3 + 2 h c H+ + 2 flxr c Flavodoxin reduced → 2 flxso c Flavodoxin semi oxidized + dutp c DUTP C9H11N2O14P3 + h2o c H2O H2O  (cytosol)

312. atp c+dudp c⇌adp c+dutp c, EC 2.7.4.6
   dudp c DUDP C9H11N2O11P2 + atp c ATP C10H12N5O13P3 ⇌ adp c ADP C10H12N5O10P2 + dutp c DUTP C9H11N2O14P3  (cytosol)
   Genes: WP_002952136 or WP_002947909

313. dutp c+h2o c→dump c+h c+ppi c, EC 3.6.1.9, 3.6.1.23
   dutp c DUTP C9H11N2O14P3 + h2o c H2O H2O → h c H+ + dump c DUMP C9H11N2O8P + ppi c Diphosphate  (cytosol)
   Genes: WP_002947069

314. atp c+dump c→adp c+dudp c, EC 2.7.4.4, 2.7.4.9, 2.7.4.13
   dump c DUMP C9H11N2O8P + atp c ATP C10H12N5O13P3 → adp c ADP C10H12N5O10P2 + dudp c DUDP C9H11N2O11P2  (cytosol)
   Genes: WP_014621653 or WP_002949867

315. atp c+dump c⇌adp c+dudp c, EC 2.7.4.4, 2.7.4.9, 2.7.4.13
   dump c DUMP C9H11N2O8P + atp c ATP C10H12N5O13P3 ⇌ adp c ADP C10H12N5O10P2 + dudp c DUDP C9H11N2O11P2  (cytosol)
   Genes: WP_002946312

316. dump c+mlthf c→dhf c+dtmp c, EC 2.1.1.45
   mlthf c 5,10-Methylenetetrahydrofolate + dump c DUMP C9H11N2O8P → dtmp c DTMP C10H13N2O8P + dhf c 7,8-Dihydrofolate  (cytosol)
   Genes: WP_014621335

317. atp c+dtmp c⇌adp c+dtdp c, EC 2.7.4.9, 2.7.4.12, 2.7.4.13
   dtmp c DTMP C10H13N2O8P + atp c ATP C10H12N5O13P3 ⇌ adp c ADP C10H12N5O10P2 + dtdp c DTDP C10H13N2O11P2  (cytosol)
   Genes: WP_002946312

318. atp c+dtdp c⇌adp c+dttp c, EC 2.7.4.6
   dtdp c DTDP C10H13N2O11P2 + atp c ATP C10H12N5O13P3 ⇌ adp c ADP C10H12N5O10P2 + dttp c DTTP C10H13N2O14P3  (cytosol)
   Genes: WP_002952136 or WP_002947909

319. dttp c+nad c→dtdp c+h c+nadp c, EC 2.7.1.23
   nad c Nicotinamide adenine dinucleotide + dttp c DTTP C10H13N2O14P3 → h c H+ + dtdp c DTDP C10H13N2O11P2 + nadp c Nicotinamide adenine dinucleotide phosphate  (cytosol)
   Genes: WP_041829076

320. h c+ocdcaACP c+pi c→ACP c+ocdcap c
   pi c Phosphate + h c H+ + ocdcaACP c Octadecanoyl-ACP (n-C18:0ACP) → ocdcap c Octadecanoyl-phosphate (n-C18:0) + ACP c Acyl carrier protein  (cytosol)

321. glyc3p c+ocdcap c→1odecg3p c+h c+pi c
   ocdcap c Octadecanoyl-phosphate (n-C18:0) + glyc3p c Glycerol 3-phosphate → pi c Phosphate + 1odecg3p c 1-octadecanoyl-sn-glycerol 3-phosphate + h c H+  (cytosol)
   Genes: WP_002950167

322. 2.0glx c+h c→co2 c+2h3opp c, EC 4.1.1.47
   h c H+ + 2 glx c Glyoxylate → co2 c CO2 CO2 + 2h3opp c 2 Hydroxy 3 oxopropanoate C3H3O4  (cytosol)
   Genes: WP_014622011 or WP_002950643

323. 3ocpalm9eACP c+h c+nadph c→3hcpalm9eACP c+nadp c, EC 1.1.1.100
   h c H+ + nadph c Nicotinamide adenine dinucleotide phosphate - reduced + 3ocpalm9eACP c 3-oxo-cis-palm-9-eoyl-[acyl-carrier protein] → 3hcpalm9eACP c (R)-3-hydroxy-cis-palm-9-eoyl-[acyl-carrier protein] + nadp c Nicotinamide adenine dinucleotide phosphate  (cytosol)
   Genes: WP_014621399 or WP_002949780

324. 3hcpalm9eACP c→h2o c+t3c9palmeACP c, EC 4.2.1.61
   3hcpalm9eACP c (R)-3-hydroxy-cis-palm-9-eoyl-[acyl-carrier protein] → h2o c H2O H2O + t3c9palmeACP c Trans-3-cis-9-palmitoleoyl-[acyl-carrier protein]  (cytosol)
   Genes: WP_002885470

325. eig3p c+h c→h2o c+imacp c, EC 4.2.1.19
   h c H+ + eig3p c D-erythro-1-(Imidazol-4-yl)glycerol 3-phosphate → imacp c 3-(Imidazol-4-yl)-2-oxopropyl phosphate + h2o c H2O H2O  (cytosol)
   Genes: WP_014608422

326. glu L c+imacp c→akg c+hisp c, EC 2.6.1.9
   glu L c L-Glutamate + imacp c 3-(Imidazol-4-yl)-2-oxopropyl phosphate → akg c 2-Oxoglutarate + hisp c L-Histidinol phosphate  (cytosol)
   Genes: WP_011681272

327. akg c+orn L c→glu L c+glu5sa c, EC 2.6.1.13
   akg c 2-Oxoglutarate + orn__L_c_L Ornithine C5H13N2O2 → glu L c L-Glutamate + glu5sa c L-Glutamate 5-semialdehyde  (cytosol)
   Genes: WP_011680827

328. atp c+dhpt c+glu L c→adp c+dhf c+h c+pi c, EC 6.3.2.17, 6.3.2.12
   dhpt c Dihydropteroate + glu L c L-Glutamate + atp c ATP C10H12N5O13P3 → pi c Phosphate + adp c ADP C10H12N5O10P2 + h c H+ + dhf c 7,8-Dihydrofolate  (cytosol)
   Genes: WP_014621855 or WP_014608016

329. 2.0h c+mlthf c+nadh c→5mthf c+nad c, EC 1.5.1.20
   2 h c H+ + nadh c Nicotinamide adenine dinucleotide - reduced + mlthf c 5,10-Methylenetetrahydrofolate → nad c Nicotinamide adenine dinucleotide + 5mthf c 5-Methyltetrahydrofolate  (cytosol)
   Genes: WP_014621437

330. 5mthf c+hcys L c→h c+met L c+thf c, EC 2.1.1.13
   hcys L c L-Homocysteine + 5mthf c 5-Methyltetrahydrofolate → h c H+ + met L c L-Methionine + thf c 5,6,7,8-Tetrahydrofolate  (cytosol)
   Genes: WP_014621436

331. cddec5eACP c+h c+malACP c→3ocmrs7eACP c+ACP c+co2 c, EC 2.3.1.41
   h c H+ + malACP c Malonyl-[acyl-carrier protein] + cddec5eACP c Cis-dodec-5-enoyl-[acyl-carrier protein] (n-C12:1) → co2 c CO2 CO2 + ACP c Acyl carrier protein + 3ocmrs7eACP c 3-oxo-cis-myristol-7-eoyl-[acyl-carrier protein]  (cytosol)
   Genes: WP_011680782

332. 3ocmrs7eACP c+h c+nadph c→3hcmrs7eACP c+nadp c, EC 1.1.1.100
   h c H+ + nadph c Nicotinamide adenine dinucleotide phosphate - reduced + 3ocmrs7eACP c 3-oxo-cis-myristol-7-eoyl-[acyl-carrier protein] → 3hcmrs7eACP c (R)-3-hydroxy-cis-myristol-7-eoyl-[acyl-carrier protein] + nadp c Nicotinamide adenine dinucleotide phosphate  (cytosol)
   Genes: WP_014621399 or WP_002949780

333. 3hcmrs7eACP c→h2o c+t3c7mrseACP c, EC 4.2.1.61
   3hcmrs7eACP c (R)-3-hydroxy-cis-myristol-7-eoyl-[acyl-carrier protein] → t3c7mrseACP c Trans-3-cis-7-myristoleoyl-[acyl-carrier protein] + h2o c H2O H2O  (cytosol)
   Genes: WP_002885470

334. nad c+2hbut c⇌2obut c+h c+nadh c, EC 1.1.1.27
   nad c Nicotinamide adenine dinucleotide + 2hbut c 2 Hydroxybutyrate C4H7O3 ⇌ h c H+ + nadh c Nicotinamide adenine dinucleotide - reduced + 2obut c 2-Oxobutanoate  (cytosol)
   Genes: WP_014621369 or WP_014621732

335. h2o c+suchms c⇌2obut c+h c+nh4 c+succ c, EC 2.5.1.48, 4.2.99.9
   suchms c O-Succinyl-L-homoserine + h2o c H2O H2O ⇌ h c H+ + 2obut c 2-Oxobutanoate + succ c Succinate + nh4 c Ammonium  (cytosol)
   Genes: WP_011681066 or WP_002946733 or WP_014621566

336. h c+myrsACP c+pi c→ACP c+ttdcap c
   pi c Phosphate + h c H+ + myrsACP c Myristoyl-ACP (n-C14:0ACP) → ACP c Acyl carrier protein + ttdcap c Tetradecanoyl-phosphate (n-C14:0)  (cytosol)

337. glyc3p c+ttdcap c→1tdecg3p c+h c+pi c
   glyc3p c Glycerol 3-phosphate + ttdcap c Tetradecanoyl-phosphate (n-C14:0) → pi c Phosphate + h c H+ + 1tdecg3p c 1-tetradecanoyl-sn-glycerol 3-phosphate  (cytosol)
   Genes: WP_002950167

338. 2.0h c+2.0o2s c⇌h2o2 c+o2 c, EC 1.15.1.1
   2 h c H+ + 2 o2s c Superoxide anion → h2o2 c Hydrogen peroxide + o2 c O2 O2  (cytosol)
   Genes: WP_011680996 Closed in the default model.

339. mal L c+o2 c⇌h2o2 c+oaa c, EC 1.1.5.4
   mal L c L-Malate + o2 c O2 O2 ⇌ h2o2 c Hydrogen peroxide + oaa c Oxaloacetate  (cytosol)

340. h2o2 c+trdrd c→2.0h2o c+trdox c, EC 1.11.1.16, 1.11.1.15
   h2o2 c Hydrogen peroxide + trdrd c Reduced thioredoxin → trdox c Oxidized thioredoxin + 2 h2o c H2O H2O  (cytosol)

341. h2o c+oaa c+ppcoa c→2mcit c+coa c+h c, EC 2.3.3.5
   oaa c Oxaloacetate + ppcoa c Propanoyl-CoA + h2o c H2O H2O → h c H+ + 2mcit c 2-Methylcitrate + coa c Coenzyme A  (cytosol)
   Genes: WP_014621728

342. akg c+coa c+nad c→co2 c+nadh c+succoa c, EC 2.3.1.61, 1.2.4.2, 1.2.1.52, 1.8.1.4
   akg c 2-Oxoglutarate + nad c Nicotinamide adenine dinucleotide + coa c Coenzyme A → nadh c Nicotinamide adenine dinucleotide - reduced + co2 c CO2 CO2 + succoa c Succinyl-CoA  (cytosol)

343. nad c+udpgalur c⇌2.0h c+nadh c+udpglcur c
   nad c Nicotinamide adenine dinucleotide + udpgalur c UDPgalacturonate ⇌ 2 h c H+ + nadh c Nicotinamide adenine dinucleotide - reduced + udpglcur c UDP-D-glucuronate  (cytosol)
   Genes: WP_011681394 or WP_014621668 or WP_002947383

344. h c+nadph c+ogmeACP c→hgmeACP c+nadp c
   h c H+ + nadph c Nicotinamide adenine dinucleotide phosphate - reduced + ogmeACP c 3-Oxo-glutaryl-[acyl-carrier protein] methyl ester → nadp c Nicotinamide adenine dinucleotide phosphate + hgmeACP c 3-Hydroxyglutaryl-[acyl-carrier protein] methyl ester  (cytosol)
   Genes: WP_014621399 or WP_002949780

345. hgmeACP c→egmeACP c+h2o c, EC 4.2.1.59
   hgmeACP c 3-Hydroxyglutaryl-[acyl-carrier protein] methyl ester → egmeACP c Enoylglutaryl-[acyl-carrier protein] methyl ester + h2o c H2O H2O  (cytosol)
   Genes: WP_002885470

346. h c+malACP c+ocACP c→3odecACP c+ACP c+co2 c, EC 2.3.1.86
   ocACP c Octanoyl-ACP (n-C8:0ACP) + h c H+ + malACP c Malonyl-[acyl-carrier protein] → co2 c CO2 CO2 + ACP c Acyl carrier protein + 3odecACP c 3-Oxodecanoyl-[acyl-carrier protein]  (cytosol)
   Genes: WP_011680782

347. adn c+h c+h2o c→ins c+nh4 c, EC 3.5.4.4
   h c H+ + adn c Adenosine + h2o c H2O H2O → ins c Inosine + nh4 c Ammonium  (cytosol)
   Genes: WP_011225786

348. atp c+nh4 c+utp c→adp c+ctp c+2.0h c+pi c, EC 6.3.4.2
   utp c UTP C9H11N2O15P3 + atp c ATP C10H12N5O13P3 + nh4 c Ammonium → pi c Phosphate + adp c ADP C10H12N5O10P2 + 2 h c H+ + ctp c CTP C9H12N3O14P3  (cytosol)
   Genes: WP_002949230

349. ctp c+fldrd c→dctp c+h2o c+fldox c
   ctp c CTP C9H12N3O14P3 + fldrd c Flavodoxin (reduced) - obsolete → dctp c DCTP C9H12N3O13P3 + fldox c Flavodoxin (oxidized) - obsolete + h2o c H2O H2O  (cytosol)

350. atp c+cdp c⇌adp c+ctp c, EC 2.7.4.6
   cdp c CDP C9H12N3O11P2 + atp c ATP C10H12N5O13P3 ⇌ adp c ADP C10H12N5O10P2 + ctp c CTP C9H12N3O14P3  (cytosol)
   Genes: WP_002952136 or WP_002947909

351. ctp c+h2o c→cmp c+h c+ppi c, EC 3.6.1.8, 3.6.1.9, 3.6.1.65
   ctp c CTP C9H12N3O14P3 + h2o c H2O H2O → h c H+ + cmp c CMP C9H12N3O8P + ppi c Diphosphate  (cytosol)
   Genes: WP_014621389

352. cmp c+h c+h2o c→nh4 c+ump c, EC 3.5.4.12
   h c H+ + cmp c CMP C9H12N3O8P + h2o c H2O H2O → nh4 c Ammonium + ump c UMP C9H11N2O9P  (cytosol)
   Genes: WP_002951893

353. asp L c+atp c+nh4 c→amp c+asn L c+h c+ppi c, EC 6.3.5.4, 6.3.1.1
   asp L c L-Aspartate + atp c ATP C10H12N5O13P3 + nh4 c Ammonium → amp c AMP C10H12N5O7P + h c H+ + asn L c L-Asparagine + ppi c Diphosphate  (cytosol)
   Genes: WP_011226888

354. asn L c+h2o c→asp L c+nh4 c, EC 3.5.1.38, 3.5.1.1, 3.5.5.4
   asn L c L-Asparagine + h2o c H2O H2O → asp L c L-Aspartate + nh4 c Ammonium  (cytosol)
   Genes: WP_041829159

355. asp L c+atp c+trnaasp c→amp c+asptrna c+ppi c, EC 6.1.1.12, 6.1.1.23
   trnaasp c TRNA(Asp) + asp L c L-Aspartate + atp c ATP C10H12N5O13P3 → amp c AMP C10H12N5O7P + asptrna c L-Aspartyl-tRNA(Asp) + ppi c Diphosphate  (cytosol)
   Genes: WP_014622056

356. 5aizc c+asp L c+atp c→25aics c+adp c+h c+pi c, EC 6.3.2.6
   5aizc c 5-amino-1-(5-phospho-D-ribosyl)imidazole-4-carboxylate + asp L c L-Aspartate + atp c ATP C10H12N5O13P3 → pi c Phosphate + adp c ADP C10H12N5O10P2 + h c H+ + 25aics c (S)-2-[5-Amino-1-(5-phospho-D-ribosyl)imidazole-4-carboxamido]succinate  (cytosol)
   Genes: WP_011680589

357. h c+nadph c+uaccg c→nadp c+uamr c, EC 1.3.1.98
   h c H+ + nadph c Nicotinamide adenine dinucleotide phosphate - reduced + uaccg c UDP-N-acetyl-3-O-(1-carboxyvinyl)-D-glucosamine → uamr c UDP-N-acetylmuramate + nadp c Nicotinamide adenine dinucleotide phosphate  (cytosol)
   Genes: WP_011681479

358. LalaDgluMdap c+atp c+uamr c→adp c+h c+pi c+ugmd c
   uamr c UDP-N-acetylmuramate + LalaDgluMdap c L-alanine-D-glutamate-meso-2,6-diaminoheptanedioate + atp c ATP C10H12N5O13P3 → pi c Phosphate + adp c ADP C10H12N5O10P2 + h c H+ + ugmd c UDP-N-acetylmuramoyl-L-alanyl-D-gamma-glutamyl-meso-2,6-diaminopimelate  (cytosol)
   Genes: WP_014607936

359. h c+malACP c+myrsACP c→3opalmACP c+ACP c+co2 c, EC 2.3.1.86
   h c H+ + malACP c Malonyl-[acyl-carrier protein] + myrsACP c Myristoyl-ACP (n-C14:0ACP) → co2 c CO2 CO2 + 3opalmACP c 3-Oxohexadecanoyl-[acyl-carrier protein] + ACP c Acyl carrier protein  (cytosol)
   Genes: WP_011680782

360. accoa c+20.0h c+7.0malcoa c+14.0nadph c→7.0co2 c+8.0coa c+6.0h2o c+hdca c+14.0nadp c, EC 2.3.1.85, 2.3.1.41
   accoa c Acetyl-CoA + 20 h c H+ + 14 nadph c Nicotinamide adenine dinucleotide phosphate - reduced + 7 malcoa c Malonyl CoA C24H33N7O19P3S → 7 co2 c CO2 CO2 + 14 nadp c Nicotinamide adenine dinucleotide phosphate + hdca c Hexadecanoate (n-C16:0) + 6 h2o c H2O H2O + 8 coa c Coenzyme A  (cytosol)

361. dhmpt c+h c+nadph c→nadp c+thmnp c
   h c H+ + nadph c Nicotinamide adenine dinucleotide phosphate - reduced + dhmpt c Dihydromonapterin → thmnp c Tetrahydromonapterin + nadp c Nicotinamide adenine dinucleotide phosphate  (cytosol)
   Genes: WP_002949780

362. atp c+h c+pan4p c→dpcoa c+ppi c, EC 2.7.7.3
   pan4p c Pantetheine 4'-phosphate + h c H+ + atp c ATP C10H12N5O13P3 → ppi c Diphosphate + dpcoa c Dephospho-CoA  (cytosol)
   Genes: WP_014621910

363. atp c+dpcoa c→adp c+coa c+h c, EC 2.7.1.24
   atp c ATP C10H12N5O13P3 + dpcoa c Dephospho-CoA → adp c ADP C10H12N5O10P2 + h c H+ + coa c Coenzyme A  (cytosol)
   Genes: WP_014621355

364. 1pyr5c c+2.0h c+nadph c→nadp c+pro L c, EC 1.5.1.2
   2 h c H+ + nadph c Nicotinamide adenine dinucleotide phosphate - reduced + 1pyr5c c 1-Pyrroline-5-carboxylate → pro L c L-Proline + nadp c Nicotinamide adenine dinucleotide phosphate  (cytosol)
   Genes: WP_011226616

365. atp c+pro L c+trnapro c→amp c+ppi c+protrna c, EC 6.1.1.15
   trnapro c TRNA(Pro) + pro L c L-Proline + atp c ATP C10H12N5O13P3 → amp c AMP C10H12N5O7P + protrna c L-Prolyl-tRNA(Pro) + ppi c Diphosphate  (cytosol)
   Genes: WP_023909361

366. atp c+r5p c⇌amp c+h c+prpp c, EC 2.7.6.1
   r5p c Alpha-D-Ribose 5-phosphate + atp c ATP C10H12N5O13P3 ⇌ amp c AMP C10H12N5O7P + h c H+ + prpp c 5-Phospho-alpha-D-ribose 1-diphosphate  (cytosol)
   Genes: WP_002948994 or WP_002951446

367. glyald c+h2o c+nad c⇌glyc R c+2.0h c+nadh c, EC 1.2.1.3
   glyald c D-Glyceraldehyde + nad c Nicotinamide adenine dinucleotide + h2o c H2O H2O ⇌ 2 h c H+ + nadh c Nicotinamide adenine dinucleotide - reduced + glyc R c (R)-Glycerate  (cytosol)
   Genes: WP_002951091

368. atp c+glyc R c→3pg c+adp c+h c, EC 2.7.1.31
   glyc R c (R)-Glycerate + atp c ATP C10H12N5O13P3 → adp c ADP C10H12N5O10P2 + h c H+ + 3pg c 3-Phospho-D-glycerate  (cytosol)
   Genes: WP_041829027

369. 3pg c+nad c→3php c+h c+nadh c, EC 1.1.1.95
   nad c Nicotinamide adenine dinucleotide + 3pg c 3-Phospho-D-glycerate → h c H+ + nadh c Nicotinamide adenine dinucleotide - reduced + 3php c 3-Phosphohydroxypyruvate  (cytosol)
   Genes: WP_014621846

370. 3ocddec5eACP c+h c+nadph c→3hcddec5eACP c+nadp c, EC 1.1.1.100
   h c H+ + nadph c Nicotinamide adenine dinucleotide phosphate - reduced + 3ocddec5eACP c 3-oxo-cis-dodec-5-enoyl-[acyl-carrier protein] → nadp c Nicotinamide adenine dinucleotide phosphate + 3hcddec5eACP c (R)-3-hydroxy-cis-dodec-5-enoyl-[acyl-carrier protein]  (cytosol)
   Genes: WP_014621399 or WP_002949780

371. 3hcddec5eACP c→h2o c+t3c5ddeceACP c, EC 4.2.1.61
   3hcddec5eACP c (R)-3-hydroxy-cis-dodec-5-enoyl-[acyl-carrier protein] → t3c5ddeceACP c Trans-3-cis-5-dodecenoyl-[acyl-carrier protein] + h2o c H2O H2O  (cytosol)
   Genes: WP_002885470

372. h c+nadph c+ribflv c→nadp c+ribflvRD c, EC 1.5.1.30, 1.5.1.41
   h c H+ + nadph c Nicotinamide adenine dinucleotide phosphate - reduced + ribflv c Riboflavin C17H20N4O6 → nadp c Nicotinamide adenine dinucleotide phosphate + ribflvRD c Reduced riboflavin C17H22N4O6  (cytosol)
   Genes: WP_011681198 or WP_014608498

373. h c+tartr L c→co2 c+glyc R c, EC 4.1.1.73
   h c H+ + tartr L c L-tartrate → glyc R c (R)-Glycerate + co2 c CO2 CO2  (cytosol)
   Genes: WP_014621727 or WP_011681247

374. atp c+glyc R c→2pg c+adp c+h c, EC 2.7.1.165, 2.7.1.31
   glyc R c (R)-Glycerate + atp c ATP C10H12N5O13P3 → adp c ADP C10H12N5O10P2 + h c H+ + 2pg c D-Glycerate 2-phosphate  (cytosol)
   Genes: WP_041829027

375. 2pg c⇌h2o c+pep c, EC 4.2.1.11
   2pg c D-Glycerate 2-phosphate ⇌ pep c Phosphoenolpyruvate + h2o c H2O H2O  (cytosol)
   Genes: WP_011680939

376. acmana c+h2o c+pep c→acnam c+pi c, EC 2.5.1.56
   acmana c N-Acetyl-D-mannosamine + pep c Phosphoenolpyruvate + h2o c H2O H2O → pi c Phosphate + acnam c N-Acetylneuraminate  (cytosol)

377. acnam c⇌acmana c+pyr c, EC 4.1.3.3
   acnam c N-Acetylneuraminate ⇌ acmana c N-Acetyl-D-mannosamine + pyr c Pyruvate  (cytosol)
   Genes: WP_014608458

378. acmana c+atp c→acmanap c+adp c+h c, EC 2.7.1.60
   acmana c N-Acetyl-D-mannosamine + atp c ATP C10H12N5O13P3 → adp c ADP C10H12N5O10P2 + h c H+ + acmanap c N-Acetyl-D-mannosamine 6-phosphate  (cytosol)
   Genes: WP_011225772

379. h c+octeACP c+pi c→ACP c+ocdceap c
   pi c Phosphate + h c H+ + octeACP c Cis-octadec-11-enoyl-[acyl-carrier protein] (n-C18:1) → ACP c Acyl carrier protein + ocdceap c Octadecanoyl-phosphate (n-C18:1)  (cytosol)

380. h c+h2o c+2mp2coa c⇌hibcoa c, EC 4.2.1.17
   h c H+ + 2mp2coa c 2-Methylprop-2-enoyl-CoA + h2o c H2O H2O ⇌ hibcoa c S 3 Hydroxyisobutyryl CoA C25H38N7O18P3S  (cytosol)
   Genes: WP_002949770

381. h2o c+hibcoa c→coa c+2.0h c+3hmp c, EC 3.1.2.4
   h2o c H2O H2O + hibcoa c S 3 Hydroxyisobutyryl CoA C25H38N7O18P3S → 2 h c H+ + 3hmp c 3-Hydroxy-2-methylpropanoate + coa c Coenzyme A  (cytosol)

382. 26dap M c+h c→co2 c+lys L c, EC 4.1.1.20
   h c H+ + 26dap M c Meso-2,6-Diaminoheptanedioate → co2 c CO2 CO2 + lys L c L-Lysine  (cytosol)
   Genes: WP_014621132

383. atp c+lys L c+trnalys c→amp c+lystrna c+ppi c, EC 6.1.1.6
   trnalys c TRNA(Lys) + lys L c L-Lysine + atp c ATP C10H12N5O13P3 → amp c AMP C10H12N5O7P + ppi c Diphosphate + lystrna c L-Lysine-tRNA (Lys)  (cytosol)
   Genes: WP_011680974

384. arg L c+atp c⇌adp c+h c+argp c, EC 2.7.3.3
   arg L c L-Arginine + atp c ATP C10H12N5O13P3 ⇌ adp c ADP C10H12N5O10P2 + h c H+ + argp c L Arginine phosphate C6H14N4O5P  (cytosol)

385. h c+hexACP c+malACP c→3ooctACP c+ACP c+co2 c, EC 2.3.1.86
   h c H+ + malACP c Malonyl-[acyl-carrier protein] + hexACP c Hexanoyl-ACP (n-C6:0ACP) → co2 c CO2 CO2 + ACP c Acyl carrier protein + 3ooctACP c 3-Oxooctanoyl-[acyl-carrier protein]  (cytosol)
   Genes: WP_011680782

386. mal L c+nad c⇌h c+nadh c+oaa c, EC 1.1.1.299, 1.1.1.37
   nad c Nicotinamide adenine dinucleotide + mal L c L-Malate ⇌ h c H+ + nadh c Nicotinamide adenine dinucleotide - reduced + oaa c Oxaloacetate  (cytosol)
   Genes: WP_014621369 or WP_014621732

387. 16.0h c+6.0malcoa c+11.0nadph c+ivcoa c→6.0co2 c+7.0coa c+5.0h2o c+11.0nadp c+fa9 c, EC 2.3.1.41
   16 h c H+ + 11 nadph c Nicotinamide adenine dinucleotide phosphate - reduced + ivcoa c Isovaleryl-CoA + 6 malcoa c Malonyl CoA C24H33N7O19P3S → 6 co2 c CO2 CO2 + 11 nadp c Nicotinamide adenine dinucleotide phosphate + 5 h2o c H2O H2O + fa9 c Fatty acid (Iso-C17:1) + 7 coa c Coenzyme A  (cytosol)

388. 14.0h c+5.0malcoa c+10.0nadph c+ibcoa c→5.0co2 c+6.0coa c+4.0h2o c+10.0nadp c+fa1 c, EC 2.3.1.41
   14 h c H+ + 10 nadph c Nicotinamide adenine dinucleotide phosphate - reduced + ibcoa c Isobutyryl-CoA + 5 malcoa c Malonyl CoA C24H33N7O19P3S → 5 co2 c CO2 CO2 + 10 nadp c Nicotinamide adenine dinucleotide phosphate + fa1 c Fatty acid (Iso-C14:0) + 4 h2o c H2O H2O + 6 coa c Coenzyme A  (cytosol)

389. h c+oxalcoa c→co2 c+forcoa c, EC 4.1.1.8
   h c H+ + oxalcoa c Oxalyl-CoA → co2 c CO2 CO2 + forcoa c Formyl-CoA(4-)  (cytosol)
   Genes: WP_014622011 or WP_002950643

390. gmeACP c+h c+malACP c→ACP c+co2 c+opmeACP c
   h c H+ + malACP c Malonyl-[acyl-carrier protein] + gmeACP c Glutaryl-[acyl-carrier protein] methyl ester → co2 c CO2 CO2 + ACP c Acyl carrier protein + opmeACP c 3-Oxo-pimeloyl-[acyl-carrier protein] methyl ester  (cytosol)
   Genes: WP_011680782

391. h c+mmcoa S c→co2 c+ppcoa c, EC 4.1.1.41, 4.1.1.9
   h c H+ + mmcoa S c (S)-Methylmalonyl-CoA → co2 c CO2 CO2 + ppcoa c Propanoyl-CoA  (cytosol)
   Genes: WP_002949770

392. cdec3eACP c+h c+malACP c→3ocddec5eACP c+ACP c+co2 c, EC 2.3.1.41
   h c H+ + malACP c Malonyl-[acyl-carrier protein] + cdec3eACP c Cis-dec-3-enoyl-[acyl-carrier protein] (n-C10:1) → co2 c CO2 CO2 + ACP c Acyl carrier protein + 3ocddec5eACP c 3-oxo-cis-dodec-5-enoyl-[acyl-carrier protein]  (cytosol)
   Genes: WP_011680782

393. 2.0h c+r5p c+ura c→h2o c+psd5p c
   r5p c Alpha-D-Ribose 5-phosphate + 2 h c H+ + ura c Uracil → psd5p c Pseudouridine 5 phosphate C9H11N2O9P + h2o c H2O H2O  (cytosol)
   Genes: WP_014621261

394. mana c+nad c⇌fruur c+h c+nadh c, EC 1.1.1.57
   nad c Nicotinamide adenine dinucleotide + mana c D-Mannonate ⇌ h c H+ + nadh c Nicotinamide adenine dinucleotide - reduced + fruur c D-Fructuronate  (cytosol)

395. dad 2 c+h c+h2o c→din c+nh4 c, EC 3.5.4.4
   h c H+ + dad 2 c Deoxyadenosine + h2o c H2O H2O → din c Deoxyinosine + nh4 c Ammonium  (cytosol)
   Genes: WP_011225786

396. h c+palmACP c+pi c→ACP c+hdcap c
   pi c Phosphate + h c H+ + palmACP c Palmitoyl-ACP (n-C16:0ACP) → ACP c Acyl carrier protein + hdcap c Hexadecanoyl-phosphate (n-C16:0)  (cytosol)

397. glyc3p c+hdcap c→1hdecg3p c+h c+pi c
   glyc3p c Glycerol 3-phosphate + hdcap c Hexadecanoyl-phosphate (n-C16:0) → pi c Phosphate + h c H+ + 1hdecg3p c 1-hexadecanoyl-sn-glycerol 3-phosphate  (cytosol)
   Genes: WP_002950167

398. h c+malACP c+tdeACP c→3ocpalm9eACP c+ACP c+co2 c, EC 2.3.1.41
   h c H+ + malACP c Malonyl-[acyl-carrier protein] + tdeACP c Cis-tetradec-7-enoyl-[acyl-carrier protein] (n-C14:1) → 3ocpalm9eACP c 3-oxo-cis-palm-9-eoyl-[acyl-carrier protein] + co2 c CO2 CO2 + ACP c Acyl carrier protein  (cytosol)
   Genes: WP_011680782

399. h c+orot5p c→co2 c+ump c, EC 4.1.1.23
   h c H+ + orot5p c Orotidine 5'-phosphate → co2 c CO2 CO2 + ump c UMP C9H11N2O9P  (cytosol)
   Genes: WP_014621553

400. atp c+ump c⇌adp c+udp c, EC 2.7.4.22, 2.7.4.14, 2.7.4.4
   atp c ATP C10H12N5O13P3 + ump c UMP C9H11N2O9P ⇌ adp c ADP C10H12N5O10P2 + udp c UDP C9H11N2O12P2  (cytosol)
   Genes: WP_014621653 or WP_002949867

401. grxrd c+udp c→dudp c+grxox c+h2o c
   grxrd c Glutaredoxin (reduced) + udp c UDP C9H11N2O12P2 → dudp c DUDP C9H11N2O11P2 + grxox c Glutaredoxin (oxidized) + h2o c H2O H2O  (cytosol)

402. atp c+udp c⇌adp c+utp c, EC 2.7.4.6
   udp c UDP C9H11N2O12P2 + atp c ATP C10H12N5O13P3 ⇌ utp c UTP C9H11N2O15P3 + adp c ADP C10H12N5O10P2  (cytosol)
   Genes: WP_002952136 or WP_002947909

403. utp c+fldrd c→dutp c+h2o c+fldox c
   utp c UTP C9H11N2O15P3 + fldrd c Flavodoxin (reduced) - obsolete → dutp c DUTP C9H11N2O14P3 + fldox c Flavodoxin (oxidized) - obsolete + h2o c H2O H2O  (cytosol)

404. atp c+gln L c+h2o c+utp c→adp c+ctp c+glu L c+2.0h c+pi c, EC 6.3.4.2
   utp c UTP C9H11N2O15P3 + atp c ATP C10H12N5O13P3 + h2o c H2O H2O + gln L c L-Glutamine → pi c Phosphate + adp c ADP C10H12N5O10P2 + 2 h c H+ + glu L c L-Glutamate + ctp c CTP C9H12N3O14P3  (cytosol)
   Genes: WP_002949230

405. glu D c⇌glu L c, EC 5.1.1.3
   glu D c D-Glutamate ⇌ glu L c L-Glutamate  (cytosol)
   Genes: WP_002949483

406. akg c+leu L c⇌4mop c+glu L c, EC 2.6.1.6, 2.6.1.42, 2.6.1.67
   akg c 2-Oxoglutarate + leu L c L-Leucine ⇌ glu L c L-Glutamate + 4mop c 4-Methyl-2-oxopentanoate  (cytosol)
   Genes: WP_014621339

407. 4mop c+glu L c→akg c+leu L c, EC 2.6.1.6, 2.6.1.42, 2.6.1.67
   glu L c L-Glutamate + 4mop c 4-Methyl-2-oxopentanoate → akg c 2-Oxoglutarate + leu L c L-Leucine  (cytosol)
   Genes: WP_014621339

408. acorn c+akg c⇌acg5sa c+glu L c, EC 2.6.1.11
   akg c 2-Oxoglutarate + acorn c N2-Acetyl-L-ornithine ⇌ glu L c L-Glutamate + acg5sa c N-Acetyl-L-glutamate 5-semialdehyde  (cytosol)
   Genes: WP_011680827

409. atp c+leu L c+trnaleu c→amp c+leutrna c+ppi c, EC 6.1.1.4
   leu L c L-Leucine + trnaleu c TRNA(Leu) + atp c ATP C10H12N5O13P3 → amp c AMP C10H12N5O7P + leutrna c L-Leucyl-tRNA(Leu) + ppi c Diphosphate  (cytosol)
   Genes: WP_014621119

410. h c+malACP c+palmACP c→3ooctdACP c+ACP c+co2 c, EC 2.3.1.41
   h c H+ + malACP c Malonyl-[acyl-carrier protein] + palmACP c Palmitoyl-ACP (n-C16:0ACP) → 3ooctdACP c 3-Oxooctadecanoyl-[acyl-carrier protein] + co2 c CO2 CO2 + ACP c Acyl carrier protein  (cytosol)
   Genes: WP_011680782

411. h c+pi c+tdeACP c→ACP c+ttdceap c
   pi c Phosphate + h c H+ + tdeACP c Cis-tetradec-7-enoyl-[acyl-carrier protein] (n-C14:1) → ACP c Acyl carrier protein + ttdceap c Tetradecanoyl-phosphate (n-C14:1)  (cytosol)

412. glyc3p c+ttdceap c→1tdec7eg3p c+h c+pi c
   glyc3p c Glycerol 3-phosphate + ttdceap c Tetradecanoyl-phosphate (n-C14:1) → pi c Phosphate + h c H+ + 1tdec7eg3p c 1-tetradec-7-enoyl-sn-glycerol 3-phosphate  (cytosol)
   Genes: WP_002950167

413. h c+msa c+nadph c→3hpp c+nadp c, EC 1.1.1.298
   h c H+ + nadph c Nicotinamide adenine dinucleotide phosphate - reduced + msa c Malonate semialdehyde → 3hpp c 3-Hydroxypropanoate + nadp c Nicotinamide adenine dinucleotide phosphate  (cytosol)
   Genes: WP_014621399

414. 23ddhb c+nad c⇌23dhb c+h c+nadh c, EC 1.3.1.28
   nad c Nicotinamide adenine dinucleotide + 23ddhb c 2,3-Dihydro-2,3-dihydroxybenzoate ⇌ h c H+ + nadh c Nicotinamide adenine dinucleotide - reduced + 23dhb c 2,3-Dihydroxybenzoate  (cytosol)
   Genes: WP_014621399 or WP_002949780

415. accoa c+h c+malACP c→actACP c+co2 c+coa c, EC 2.3.1.180
   accoa c Acetyl-CoA + h c H+ + malACP c Malonyl-[acyl-carrier protein] → actACP c Acetoacetyl-ACP + co2 c CO2 CO2 + coa c Coenzyme A  (cytosol)
   Genes: WP_002949773

416. accoa c+17.0h c+6.0malcoa c+12.0nadph c→6.0co2 c+7.0coa c+5.0h2o c+12.0nadp c+ttdca c, EC 2.3.1.41
   accoa c Acetyl-CoA + 17 h c H+ + 12 nadph c Nicotinamide adenine dinucleotide phosphate - reduced + 6 malcoa c Malonyl CoA C24H33N7O19P3S → 6 co2 c CO2 CO2 + 12 nadp c Nicotinamide adenine dinucleotide phosphate + ttdca c Tetradecanoate (n-C14:0) + 5 h2o c H2O H2O + 7 coa c Coenzyme A  (cytosol)

417. h c+mthgxl c+nadph c→lald L c+nadp c, EC 1.1.1.283, 1.2.1.49
   mthgxl c Methylglyoxal + h c H+ + nadph c Nicotinamide adenine dinucleotide phosphate - reduced → nadp c Nicotinamide adenine dinucleotide phosphate + lald L c L-Lactaldehyde  (cytosol)

418. h2o c+lald L c+nad c→2.0h c+lac L c+nadh c, EC 1.2.1.22
   nad c Nicotinamide adenine dinucleotide + lald L c L-Lactaldehyde + h2o c H2O H2O → 2 h c H+ + nadh c Nicotinamide adenine dinucleotide - reduced + lac L c L-Lactate  (cytosol)
   Genes: WP_002951091

419. adp c+h c+pep c→atp c+pyr c, EC 2.7.1.40
   adp c ADP C10H12N5O10P2 + h c H+ + pep c Phosphoenolpyruvate → pyr c Pyruvate + atp c ATP C10H12N5O13P3  (cytosol)
   Genes: WP_014621699

420. h2o c+pyr c+q8 c→ac c+co2 c+q8h2 c
   pyr c Pyruvate + q8 c Ubiquinone-8 + h2o c H2O H2O → ac c Acetate + co2 c CO2 CO2 + q8h2 c Ubiquinol-8  (cytosol)
   Genes: WP_014622011 or WP_002950643

421. 2dh3dgal6p c⇌g3p c+pyr c, EC 4.1.2.55, 4.1.2.21
   2dh3dgal6p c 2-Dehydro-3-deoxy-D-galactonate 6-phosphate ⇌ g3p c Glyceraldehyde 3-phosphate + pyr c Pyruvate  (cytosol)

422. e4p c+xu5p D c⇌f6p c+g3p c, EC 2.2.1.1
   xu5p D c D-Xylulose 5-phosphate + e4p c D-Erythrose 4-phosphate ⇌ g3p c Glyceraldehyde 3-phosphate + f6p c D-Fructose 6-phosphate  (cytosol)
   Genes: WP_011680734

423. f6p c+h2o c→fru c+pi c
   f6p c D-Fructose 6-phosphate + h2o c H2O H2O → pi c Phosphate + fru c D-Fructose  (cytosol)
   Genes: WP_014621799 or WP_011680842 or WP_011226081

424. atp c+fru c→adp c+f6p c+h c, EC 2.7.1.1, 2.7.1.4
   fru c D-Fructose + atp c ATP C10H12N5O13P3 → adp c ADP C10H12N5O10P2 + h c H+ + f6p c D-Fructose 6-phosphate  (cytosol)
   Genes: WP_011225772 or WP_014621951

425. man6p c⇌f6p c, EC 5.3.1.8
   man6p c D-Mannose 6-phosphate ⇌ f6p c D-Fructose 6-phosphate  (cytosol)
   Genes: WP_011226534

426. h c+lald D c+nadh c⇌12ppd R c+nad c, EC 1.1.1.77
   h c H+ + nadh c Nicotinamide adenine dinucleotide - reduced + lald D c D-Lactaldehyde ⇌ nad c Nicotinamide adenine dinucleotide + 12ppd R c (R)-Propane-1,2-diol  (cytosol)

427. nad c+pdx5p c→h c+nadh c+pydx5p c
   nad c Nicotinamide adenine dinucleotide + pdx5p c Pyridoxine 5'-phosphate → pydx5p c Pyridoxal 5'-phosphate + h c H+ + nadh c Nicotinamide adenine dinucleotide - reduced  (cytosol)

428. 17.0h c+6.0malcoa c+12.0nadph c+2mbcoa c→6.0co2 c+7.0coa c+5.0h2o c+12.0nadp c+fa12 c, EC 2.3.1.41
   2mbcoa c 2-Methylbutanoyl-CoA + 17 h c H+ + 12 nadph c Nicotinamide adenine dinucleotide phosphate - reduced + 6 malcoa c Malonyl CoA C24H33N7O19P3S → 6 co2 c CO2 CO2 + 12 nadp c Nicotinamide adenine dinucleotide phosphate + fa12 c Fatty acid (Anteiso-C17:0) + 5 h2o c H2O H2O + 7 coa c Coenzyme A  (cytosol)

429. h c+2.0h2o c+oaa c+pyr c→3.0o2 c+pime c
   h c H+ + oaa c Oxaloacetate + pyr c Pyruvate + 2 h2o c H2O H2O → pime c Pimelate + 3 o2 c O2 O2  (cytosol)

430. h c+pphn c→co2 c+h2o c+phpyr c, EC 4.2.1.91, 4.2.1.51
   h c H+ + pphn c Prephenate → phpyr c Phenylpyruvate + co2 c CO2 CO2 + h2o c H2O H2O  (cytosol)
   Genes: WP_014621372

431. cpppg3 c+2.0h c+o2 c→2.0co2 c+2.0h2o c+pppg9 c, EC 1.3.3.3
   2 h c H+ + cpppg3 c Coproporphyrinogen III + o2 c O2 O2 → 2 co2 c CO2 CO2 + 2 h2o c H2O H2O + pppg9 c Protoporphyrinogen IX  (cytosol)
   Genes: WP_014608434

432. ala D c+pydx5p c→pyam5p c+pyr c
   pydx5p c Pyridoxal 5'-phosphate + ala D c D-Alanine → pyam5p c Pyridoxamine 5'-phosphate + pyr c Pyruvate  (cytosol)
   Genes: WP_014621428 or WP_014621426

433. h2o c+pyam5p c→pi c+pydam c, EC 3.1.3.74
   pyam5p c Pyridoxamine 5'-phosphate + h2o c H2O H2O → pi c Phosphate + pydam c Pyridoxamine  (cytosol)

434. glycogen c+pi c→g1p c
   pi c Phosphate + glycogen c Glycogen C6H10O5 → g1p c D-Glucose 1-phosphate  (cytosol)
   Genes: WP_014621576

435. malthx c+pi c⇌g1p c+maltpt c, EC 2.4.1.1
   pi c Phosphate + malthx c Maltohexaose ⇌ g1p c D-Glucose 1-phosphate + maltpt c Maltopentaose  (cytosol)
   Genes: WP_014621576

436. malthp c+pi c⇌g1p c+malthx c, EC 2.4.1.1
   pi c Phosphate + malthp c Maltoheptaose ⇌ g1p c D-Glucose 1-phosphate + malthx c Maltohexaose  (cytosol)
   Genes: WP_014621576

437. bglycogen c+pi c→g1p c, EC 2.4.1.1
   pi c Phosphate + bglycogen c Branching glycogen → g1p c D-Glucose 1-phosphate  (cytosol)
   Genes: WP_014621576

438. pep c+skm5p c⇌3psme c+pi c, EC 2.5.1.19
   skm5p c Shikimate 5-phosphate + pep c Phosphoenolpyruvate ⇌ pi c Phosphate + 3psme c 5-O-(1-Carboxyvinyl)-3-phosphoshikimate  (cytosol)
   Genes: WP_014621370

439. 3psme c→chor c+pi c, EC 4.2.3.5
   3psme c 5-O-(1-Carboxyvinyl)-3-phosphoshikimate → pi c Phosphate + chor c Chorismate  (cytosol)
   Genes: WP_011225712

440. chor c+gln L c→4adcho c+glu L c, EC 2.6.1.85
   chor c Chorismate + gln L c L-Glutamine → 4adcho c 4-amino-4-deoxychorismate + glu L c L-Glutamate  (cytosol)

441. chor c⇌ichor c, EC 5.4.4.2
   chor c Chorismate ⇌ ichor c Isochorismate  (cytosol)

442. chor c→ichor c, EC 5.4.4.2
   chor c Chorismate → ichor c Isochorismate  (cytosol)
   Genes: WP_014621887

443. chor c+gln L c→anth c+glu L c+h c+pyr c, EC 4.1.3.27
   chor c Chorismate + gln L c L-Glutamine → anth c Anthranilate + h c H+ + glu L c L-Glutamate + pyr c Pyruvate  (cytosol)

444. anth c+prpp c→ppi c+pran c, EC 2.4.2.18
   anth c Anthranilate + prpp c 5-Phospho-alpha-D-ribose 1-diphosphate → pran c N-(5-Phospho-D-ribosyl)anthranilate + ppi c Diphosphate  (cytosol)
   Genes: WP_014621885

445. pran c→2cpr5p c, EC 5.3.1.24
   pran c N-(5-Phospho-D-ribosyl)anthranilate → 2cpr5p c 1-(2-Carboxyphenylamino)-1-deoxy-D-ribulose 5-phosphate  (cytosol)
   Genes: WP_014608625

446. h2o c+pydx5p c→pi c+pydx c, EC 3.1.3.74
   pydx5p c Pyridoxal 5'-phosphate + h2o c H2O H2O → pi c Phosphate + pydx c Pyridoxal  (cytosol)
   Genes: WP_014621799 or WP_014621798 or WP_011680842 or WP_011226081 or WP_011680752

447. ala L c+pydx5p c→pyam5p c+pyr c
   pydx5p c Pyridoxal 5'-phosphate + ala L c L-Alanine → pyam5p c Pyridoxamine 5'-phosphate + pyr c Pyruvate  (cytosol)
   Genes: WP_014621428 or WP_014621426

448. atp c+nad c→adp c+h c+nadp c, EC 2.7.1.23
   nad c Nicotinamide adenine dinucleotide + atp c ATP C10H12N5O13P3 → adp c ADP C10H12N5O10P2 + h c H+ + nadp c Nicotinamide adenine dinucleotide phosphate  (cytosol)
   Genes: WP_041829076

449. nad c+thr L c→2aobut c+h c+nadh c, EC 1.1.1.103
   thr L c L-Threonine + nad c Nicotinamide adenine dinucleotide → h c H+ + nadh c Nicotinamide adenine dinucleotide - reduced + 2aobut c L-2-Amino-3-oxobutanoate  (cytosol)
   Genes: WP_011681096

450. h2o c+nad c+ttdcal c→2.0h c+nadh c+ttdca c
   nad c Nicotinamide adenine dinucleotide + h2o c H2O H2O + ttdcal c Tetradecanal C14H28O → 2 h c H+ + nadh c Nicotinamide adenine dinucleotide - reduced + ttdca c Tetradecanoate (n-C14:0)  (cytosol)
   Genes: WP_002951091

451. gcald c+h2o c+nad c→glyclt c+2.0h c+nadh c, EC 1.2.1.21
   gcald c Glycolaldehyde + nad c Nicotinamide adenine dinucleotide + h2o c H2O H2O → 2 h c H+ + nadh c Nicotinamide adenine dinucleotide - reduced + glyclt c Glycolate C2H3O3  (cytosol)
   Genes: WP_002951091

452. glyclt c+q8 c→glx c+q8h2 c
   glyclt c Glycolate C2H3O3 + q8 c Ubiquinone-8 → q8h2 c Ubiquinol-8 + glx c Glyoxylate  (cytosol)

453. 2dmmq8 c+glyclt c→2dmmql8 c+glx c
   2dmmq8 c 2-Demethylmenaquinone 8 + glyclt c Glycolate C2H3O3 → 2dmmql8 c 2-Demethylmenaquinol 8 + glx c Glyoxylate  (cytosol)

454. glyclt c+mqn8 c→glx c+mql8 c
   mqn8 c Menaquinone 8 + glyclt c Glycolate C2H3O3 → mql8 c Menaquinol 8 + glx c Glyoxylate  (cytosol)

455. h2o c+nad c+imzacd c→2.0h c+nadh c+imzac c, EC 1.2.1.3
   nad c Nicotinamide adenine dinucleotide + imzacd c Imidazole 4 acetaldehyde C5H7N2O + h2o c H2O H2O → 2 h c H+ + nadh c Nicotinamide adenine dinucleotide - reduced + imzac c Imidazole 4 acetate C5H6N2O2  (cytosol)
   Genes: WP_002951091

456. 2.0h2o c+nad c+1p3h5c c→h c+nadh c+4hglu c, EC 1.5.1.12
   nad c Nicotinamide adenine dinucleotide + 1p3h5c c L 1 Pyrroline 3 hydroxy 5 carboxylate C5H6NO3 + 2 h2o c H2O H2O → h c H+ + nadh c Nicotinamide adenine dinucleotide - reduced + 4hglu c 4-Hydroxy-L-glutamate  (cytosol)
   Genes: WP_002951091

457. h2o c+nad c→adprib c+h c+ncam c, EC 3.2.2.6, 3.2.2.5
   nad c Nicotinamide adenine dinucleotide + h2o c H2O H2O → ncam c Nicotinamide + h c H+ + adprib c ADPribose C15H21N5O14P2  (cytosol)

458. adprib c+h2o c→amp c+2.0h c+r5p c, EC 3.6.1.13
   adprib c ADPribose C15H21N5O14P2 + h2o c H2O H2O → amp c AMP C10H12N5O7P + r5p c Alpha-D-Ribose 5-phosphate + 2 h c H+  (cytosol)
   Genes: WP_002947978

459. r5p c⇌ru5p D c, EC 5.3.1.6
   r5p c Alpha-D-Ribose 5-phosphate ⇌ ru5p D c D-Ribulose 5-phosphate  (cytosol)
   Genes: WP_002950867

460. ru5p D c⇌xu5p D c, EC 5.1.3.1
   ru5p D c D-Ribulose 5-phosphate ⇌ xu5p D c D-Xylulose 5-phosphate  (cytosol)
   Genes: WP_002946609

461. h2o c+r5p c→pi c+rib D c
   r5p c Alpha-D-Ribose 5-phosphate + h2o c H2O H2O → pi c Phosphate + rib D c D-Ribose  (cytosol)
   Genes: WP_014621799 or WP_011680842 or WP_011226081

462. r1p c⇌r5p c, EC 5.4.2.7, 5.4.2.2
   r1p c Alpha-D-Ribose 1-phosphate ⇌ r5p c Alpha-D-Ribose 5-phosphate  (cytosol)
   Genes: WP_014727445

463. h2o c+ncam c→nac c+nh4 c, EC 3.5.1.19
   ncam c Nicotinamide + h2o c H2O H2O → nac c Nicotinate + nh4 c Ammonium  (cytosol)
   Genes: WP_002946999

464. h2o c+nad c+trdcal c→2.0h c+nadh c+trdca c
   nad c Nicotinamide adenine dinucleotide + h2o c H2O H2O + trdcal c Tridecanal C13H26O → 2 h c H+ + nadh c Nicotinamide adenine dinucleotide - reduced + trdca c Tridecanoate C13H25O2  (cytosol)
   Genes: WP_002951091

465. h2o c+nad c+octal c→2.0h c+nadh c+octa c, EC 1.2.1.3
   octal c Octanal C8H16O + nad c Nicotinamide adenine dinucleotide + h2o c H2O H2O → octa c Octanoate (n-C8:0) + 2 h c H+ + nadh c Nicotinamide adenine dinucleotide - reduced  (cytosol)
   Genes: WP_002951091

466. 2.0nad c+guln L c→fruur c+2.0nadh c, EC 1.1.1.380
   guln L c L-gulonate + 2 nad c Nicotinamide adenine dinucleotide → 2 nadh c Nicotinamide adenine dinucleotide - reduced + fruur c D-Fructuronate  (cytosol)

467. h2o c+nad c+hxdcal c→2.0h c+hdca c+nadh c, EC 1.2.1.5, 1.2.1.3, 1.2.1.48
   nad c Nicotinamide adenine dinucleotide + hxdcal c Hexadecanal C16H32O + h2o c H2O H2O → 2 h c H+ + nadh c Nicotinamide adenine dinucleotide - reduced + hdca c Hexadecanoate (n-C16:0)  (cytosol)
   Genes: WP_002951091

468. h2o c+nad c+mmalsa S c→2.0h c+nadh c+mmal c
   mmalsa S c S Methylmalonate semialdehyde C4H5O3 + nad c Nicotinamide adenine dinucleotide + h2o c H2O H2O → 2 h c H+ + nadh c Nicotinamide adenine dinucleotide - reduced + mmal c Methylmalonate C4H4O4  (cytosol)
   Genes: WP_002951091

469. h2o c+nad c+dcal c→dca c+2.0h c+nadh c
   nad c Nicotinamide adenine dinucleotide + dcal c Decanal C10H20O + h2o c H2O H2O → 2 h c H+ + nadh c Nicotinamide adenine dinucleotide - reduced + dca c Decanoate (n-C10:0)  (cytosol)
   Genes: WP_002951091

470. nad c+nadph c→nadh c+nadp c, EC 1.6.1.1, 1.6.1.2, 1.6.1.3
   nadph c Nicotinamide adenine dinucleotide phosphate - reduced + nad c Nicotinamide adenine dinucleotide → nadh c Nicotinamide adenine dinucleotide - reduced + nadp c Nicotinamide adenine dinucleotide phosphate  (cytosol)
   Genes: WP_014621191 or WP_014608095

471. 2ommbl c+2.0atp c+3.0h2o c+nad c→2omhmbl c+2.0adp c+3.0h c+nadh c+2.0pi c
   2ommbl c 2-Octaprenyl-3-methyl-6-methoxy- 1,4-benzoquinol + nad c Nicotinamide adenine dinucleotide + 2 atp c ATP C10H12N5O13P3 + 3 h2o c H2O H2O → 2 pi c Phosphate + 2 adp c ADP C10H12N5O10P2 + 3 h c H+ + nadh c Nicotinamide adenine dinucleotide - reduced + 2omhmbl c 2-Octaprenyl-3-methyl-5-hydroxy-6-methoxy-1,4-benzoquinol  (cytosol)